One subsystem of Draft network from reut st, a genome-scale metabolic model of Ralstonia pseudosolanacearum GMI1000: 8 reactions and 9 genes.
The model file names no subsystems; reactions are grouped by the subsystem or pathway that their identifiers have in BiGG, VMH, KEGG or MetaCyc, so a group may be only a fragment of its pathway.

- Inorganic_triphosphate + H2O -> 2 H + Diphosphate + Phosphate in the cytosol. inorganic triphosphatase (EC 3.6.1.25), encoded by NOGPR.
- H2O + Diphosphate -> H + 2 Phosphate in the cytosol. inorganic diphosphatase (EC 3.6.1.1), encoded by RSc2349.
- Isocitrate -> Glyoxylate + Succinate in the cytosol. Isocitrate lyase (EC 4.1.3.1), encoded by (RSc1358) or (no_ortholog).
- H2O + Acetyl_CoA + Glyoxylate -> Coenzyme_A + H + L_Malate in the cytosol. malate synthase (EC 4.1.3.2, 2.3.3.9), encoded by RSc1363.
- L_Malate + NAD+ -> CO2 + Pyruvate + Nicotinamide adenine dinucleotide reduced in the cytosol. malic enzyme (NAD) (EC 1.1.1.38), encoded by RSc2767.
- NADP+ + L_Malate -> Pyruvate + Nicotinamide adenine dinucleotide phosphate _reduced + CO2 in the cytosol. malic enzyme (NADP) (EC 1.1.1.40), encoded by RSc2123.
- CO2 + H2O + Phosphoenolpyruvate -> Phosphate + Oxaloacetate + 2 H in the cytosol. phosphoenolpyruvate carboxylase (EC 4.1.1.31), encoded by RSc2358.
- Oxaloacetate + ATP + H -> ADP + Phosphoenolpyruvate + CO2 in the cytosol. phosphoenolpyruvate carboxykinase (EC 4.1.1.32), encoded by RSc0017.

Subsystem: Anaplerotic Reactions